(5Z)-dodecenoate biosynthesis I in Bacteroides ovatus
Subsystem of Generated by homology with MetaCyc database (JunGeng/Microbiota-D3), a genome-scale metabolic model of Bacteroides ovatus. It holds 3 reactions and 5 genes.

reaction | equation | compartment | EC | gene rule | PMID
5.3.3.14-RXN: trans-2-decenoyl-ACP isomerase;(2E)-dec-2-enoyl-[acp] isomerase;trans-2-decenoyl-[acyl-carrier-protein] isomerase;trans-2-decenoyl-[acyl-carrier protein] isomerase | O-(S-2E-decenoylpantetheine-4'-phosphoryl)-L-serine residue ⇌ Cis-delta-3-decenoyl-ACPs | system | 5.3.3.14 | Bovatus_RS12605 [WP_004296139.1] | -
RXN0-2141: (5Z)-3-oxo-dodec-5-enoyl-[acp] synthase;beta-keto-cis-Delta5-dodecenoyl-[acp] synthase | Cis-delta-3-decenoyl-ACPs + Malonyl-acyl-carrierprotein- + H+ → Acyl carrier protein + CO2 + O-[S-3-oxo-(5Z-dodecenoylpantetheine)-4'-phosphoryl]-L-serine residue | system | 2.3.1.179, 2.3.1.41 | Bovatus_RS19905 [WP_004297288.1] or Bovatus_RS19945 [WP_004297296.1] or Bovatus_RS19915 [WP_052587874.1] | 11566998
RXN0-2142: 3-oxo-cis-Delta5-dodecenoyl-[acp] reductase | NADPH + H+ + O-[S-3-oxo-(5Z-dodecenoylpantetheine)-4'-phosphoryl]-L-serine residue → NADP+ + O-[S-(3R)-hydroxy-(5Z)-dodecenoylpantetheine-4'-phosphoryl]-L-serine residue | system | 1.1.1.100 | fabG [WP_004297297.1] or fabG [WP_004299904.1] | -